One subsystem of BiGGr 562_46721, a genome-scale metabolic model of Escherichia coli (genome 562.46721): 49 reactions and 96 genes.
The model file names no subsystems; reactions are grouped by the subsystem or pathway that their identifiers have in BiGG, VMH, KEGG or MetaCyc, so a group may be only a fragment of its pathway.

reaction | equation | compartment | EC | gene rule | PMID
glycerol-3-phosphate dehydrogenase (ubiquinone-8) | sn-glycerol 3-phosphate(2-) + ubiquinone-8 → glycerone phosphate(2-) + ubiquinol-8 | cytosol | - | (FLICKFKO_01586 and FLICKFKO_01587 and FLICKFKO_01588) or FLICKFKO_00412 | -
gamma-butyrobetainyl-CoA: carnitine CoA transferase | gamma-butyrobetainyl-CoA(3-) + (R)-carnitine ⇌ (R)-carnitinyl-CoA(3-) + 4-(trimethylammonio)butanoate | cytosol | 2.8.3.21 | FLICKFKO_04630 | -
crotonobetainyl-CoA: carnitine CoA transferase | (R)-carnitine + (E)-4-(trimethylammonio)but-2-enoyl-CoA(3-) ⇌ (R)-carnitinyl-CoA(3-) + (E)-4-(trimethylammonio)but-2-enoate | cytosol | 2.8.3.21 | FLICKFKO_04630 | -
Carnityl-CoA dehydratse | (R)-carnitinyl-CoA(3-) ⇌ (E)-4-(trimethylammonio)but-2-enoyl-CoA(3-) + H2O | cytosol | 4.2.1.149 | FLICKFKO_04632 | -
carnitine-CoA racemase | (R)-carnitinyl-CoA(3-) ⇌ (S)-carnitinyl-CoA(3-) | cytosol | 5.1.1 | FLICKFKO_04632 | -
Crotonobetaine-CoA Ligase | ATP(4-) + coenzyme A(4-) + (E)-4-(trimethylammonio)but-2-enoate → ADP(3-) + (E)-4-(trimethylammonio)but-2-enoyl-CoA(3-) + phosphate | cytosol | - | FLICKFKO_04631 | -
ATP synthase (four protons for one ATP) (periplasm) | ADP(3-) [cytosol] + 4 hydron [periplasm] + phosphate [cytosol] ⇌ ATP(4-) [cytosol] + H2O [cytosol] + 3 hydron [cytosol] | several | 3.6.3.14 | (FLICKFKO_00003 and FLICKFKO_00011 and FLICKFKO_00009 and FLICKFKO_00007 and FLICKFKO_00008 and FLICKFKO_00010 and FLICKFKO_00004 and FLICKFKO_00006 and FLICKFKO_00005) or (FLICKFKO_00011 and FLICKFKO_00009 and FLICKFKO_00007 and FLICKFKO_00008 and FLICKFKO_00010 and FLICKFKO_00004 and FLICKFKO_00006 and FLICKFKO_00005) | -
polyphosphate kinase | ATP(4-) + diphosphate(3-) → ADP(3-) + triphosphate(4-) | cytosol | - | FLICKFKO_01344 | -
polyphosphate kinase | ATP(4-) + phosphate → ADP(3-) + diphosphate(3-) | cytosol | - | FLICKFKO_01344 | -
D-Carnitine-CoA Ligase | ATP(4-) + coenzyme A(4-) + (S)-carnitine → ADP(3-) + (S)-carnitinyl-CoA(3-) + phosphate | cytosol | - | FLICKFKO_04631 | -
Carnitine-CoA Ligase | ATP(4-) + coenzyme A(4-) + (R)-carnitine → ADP(3-) + (R)-carnitinyl-CoA(3-) + phosphate | cytosol | - | FLICKFKO_04629 | -
NADH dehydrogenase (demethylmenaquinone-8 & 0 protons) | 2-demethylmenaquinone-8 + hydron + NADH(2-) → 2-demethylmenaquinol-8 + NAD(1-) | cytosol | - | FLICKFKO_03211 or FLICKFKO_03424 or FLICKFKO_04622 or FLICKFKO_00031 | -
Trimethylamine N-oxide reductase (demethylmenaquinol 8) | 2-demethylmenaquinol-8 + hydron + trimethylamine N-oxide → 2-demethylmenaquinone-8 + H2O + trimethylammonium | cytosol | - | FLICKFKO_03594 and FLICKFKO_03593 and FLICKFKO_03595 | -
glycerol-3-phosphate dehydrogenase (demethylmenaquinone-8) | 2-demethylmenaquinone-8 + sn-glycerol 3-phosphate(2-) → 2-demethylmenaquinol-8 + glycerone phosphate(2-) | cytosol | 1.1.99.5 | FLICKFKO_01586 and FLICKFKO_01587 and FLICKFKO_01588 | -
Dimethyl sulfoxide reductase (Demethylmenaquinol 8) | 2-demethylmenaquinol-8 + dimethyl sulfoxide → 2-demethylmenaquinone-8 + dimethyl sulfide + H2O | cytosol | - | FLICKFKO_03594 and FLICKFKO_03593 and FLICKFKO_03595 | -
NADPH Quinone Reductase (2-Demethylmenaquinone-8) | 2-demethylmenaquinone-8 + hydron + NADPH(4-) → 2-demethylmenaquinol-8 + NADP(3-) | cytosol | - | FLICKFKO_00788 | -
Trimethylamine N-oxide reductase (demethylmenaquinol 8) (periplasm) | 2-demethylmenaquinol-8 [cytosol] + hydron [periplasm] + trimethylamine N-oxide [periplasm] → 2-demethylmenaquinone-8 [cytosol] + H2O [periplasm] + trimethylammonium [periplasm] | several | - | (FLICKFKO_03432 and FLICKFKO_03433) or (FLICKFKO_02201 and FLICKFKO_02200) | -
Hydrogenase (Demethylmenaquinone-8: 2 protons) (periplasm) | 2-demethylmenaquinone-8 [cytosol] + dihydrogen [cytosol] + 2 hydron [cytosol] → 2-demethylmenaquinol-8 [cytosol] + 2 hydron [periplasm] | several | 1.18.99.1 | (FLICKFKO_03453 and FLICKFKO_03452 and FLICKFKO_03454) or (FLICKFKO_00816 and FLICKFKO_00813 and FLICKFKO_00814 and FLICKFKO_00815) | -
Dimethyl sulfoxide reductase (Demethylmenaquinol 8) (periplasm) | 2-demethylmenaquinol-8 [cytosol] + dimethyl sulfoxide [periplasm] → 2-demethylmenaquinone-8 [cytosol] + dimethyl sulfide [periplasm] + H2O [periplasm] | several | - | FLICKFKO_02201 and FLICKFKO_02200 | -
NADH dehydrogenase (demethylmenaquinone-8 & 3 protons) (periplasm) | 2-demethylmenaquinone-8 [cytosol] + 4 hydron [cytosol] + NADH(2-) [cytosol] → 2-demethylmenaquinol-8 [cytosol] + 3 hydron [periplasm] + NAD(1-) [cytosol] | several | 1.6.5.3 | FLICKFKO_01554 and FLICKFKO_01556 and FLICKFKO_01549 and FLICKFKO_01551 and FLICKFKO_01555 and FLICKFKO_01545 and FLICKFKO_01557 and FLICKFKO_01546 and FLICKFKO_01550 and FLICKFKO_01552 and FLICKFKO_01547 and FLICKFKO_01553 and FLICKFKO_01548 | -
NAD(P) transhydrogenase (periplasm) | 2 hydron [periplasm] + NADH(2-) [cytosol] + NADP(3-) [cytosol] → 2 hydron [cytosol] + NAD(1-) [cytosol] + NADPH(4-) [cytosol] | several | 1.6.1.1 | FLICKFKO_02483 and FLICKFKO_02482 | -
NADH dehydrogenase (menaquinone-8 & 0 protons) | hydron + menaquinone-8 + NADH(2-) → menaquinol-8 + NAD(1-) | cytosol | - | FLICKFKO_03211 or FLICKFKO_00031 or FLICKFKO_04622 or FLICKFKO_03424 | -
Dimethyl sulfoxide reductase (Menaquinol 8) | dimethyl sulfoxide + menaquinol-8 → dimethyl sulfide + H2O + menaquinone-8 | cytosol | - | (FLICKFKO_02496 and FLICKFKO_02495 and FLICKFKO_02497 and FLICKFKO_02498) or (FLICKFKO_03594 and FLICKFKO_03593 and FLICKFKO_03595 and FLICKFKO_01323 and FLICKFKO_01322) or (FLICKFKO_01323 and FLICKFKO_01322) | -
glycerol-3-phosphate dehydrogenase (menaquinone-8) | sn-glycerol 3-phosphate(2-) + menaquinone-8 → glycerone phosphate(2-) + menaquinol-8 | cytosol | - | FLICKFKO_01586 and FLICKFKO_01587 and FLICKFKO_01588 | -
Trimethylamine N-oxide reductase (menaquinol 8) | hydron + menaquinol-8 + trimethylamine N-oxide → H2O + menaquinone-8 + trimethylammonium | cytosol | - | (FLICKFKO_03594 and FLICKFKO_03593 and FLICKFKO_03595) or (FLICKFKO_02496 and FLICKFKO_02495 and FLICKFKO_02497 and FLICKFKO_02498) | -
Hydrogenase (menaquinone8: 2 protons) (periplasm) | dihydrogen [cytosol] + 2 hydron [cytosol] + menaquinone-8 [cytosol] → 2 hydron [periplasm] + menaquinol-8 [cytosol] | several | - | (FLICKFKO_03453 and FLICKFKO_03452 and FLICKFKO_03454) or (FLICKFKO_00816 and FLICKFKO_00813 and FLICKFKO_00814 and FLICKFKO_00815) | -
Trimethylamine N-oxide reductase (menaquinol 8) (periplasm) | hydron [periplasm] + menaquinol-8 [cytosol] + trimethylamine N-oxide [periplasm] → H2O [periplasm] + menaquinone-8 [cytosol] + trimethylammonium [periplasm] | several | - | (FLICKFKO_03432 and FLICKFKO_03433) or (FLICKFKO_02201 and FLICKFKO_02200) | -
L-Lactate dehydrogenase (menaquinone) | (S)-lactate + menaquinone-8 → menaquinol-8 + pyruvate | cytosol | 1.1.2.3 | (FLICKFKO_04241 and FLICKFKO_04239 and FLICKFKO_04240) or FLICKFKO_00191 | -
Dimethyl sulfoxide reductase (Menaquinol 8) (periplasm) | dimethyl sulfoxide [periplasm] + menaquinol-8 [cytosol] → dimethyl sulfide [periplasm] + H2O [periplasm] + menaquinone-8 [cytosol] | several | - | FLICKFKO_02201 and FLICKFKO_02200 | -
NADPH Quinone Reductase (Menaquinone-8) | hydron + menaquinone-8 + NADPH(4-) → menaquinol-8 + NADP(3-) | cytosol | - | FLICKFKO_00788 | -
cytochrome oxidase bd (menaquinol-8: 2 protons) (periplasm) | 2 hydron [cytosol] + menaquinol-8 [cytosol] + 0.5 dioxygen [cytosol] → H2O [cytosol] + 2 hydron [periplasm] + menaquinone-8 [cytosol] | several | - | FLICKFKO_03448 and FLICKFKO_03447 | -
NADH dehydrogenase (menaquinone-8 & 3 protons) (periplasm) | 4 hydron [cytosol] + menaquinone-8 [cytosol] + NADH(2-) [cytosol] → 3 hydron [periplasm] + menaquinol-8 [cytosol] + NAD(1-) [cytosol] | several | 1.6.5.3 | FLICKFKO_01554 and FLICKFKO_01556 and FLICKFKO_01549 and FLICKFKO_01551 and FLICKFKO_01555 and FLICKFKO_01545 and FLICKFKO_01557 and FLICKFKO_01546 and FLICKFKO_01550 and FLICKFKO_01552 and FLICKFKO_01547 and FLICKFKO_01553 and FLICKFKO_01548 | -
quinol monooxygenase (menaquinol 8) | menaquinol-8 + 2 dioxygen → 2 hydron + menaquinone-8 + 2 superoxide | cytosol | - | FLICKFKO_00787 | -
nitrite Reductase (NADH) | 5 hydron + 3 NADH(2-) + nitrite → 2 H2O + 3 NAD(1-) + ammonium | cytosol | 1.7.1.15, 1.7.1.4 | FLICKFKO_00465 and FLICKFKO_00466 | -
NAD transhydrogenase | NAD(1-) + NADPH(4-) → NADH(2-) + NADP(3-) | cytosol | 1.6.1.1, 1.6.1.2, 1.6.1.3 | FLICKFKO_05124 | -
NADH dehydrogenase (ubiquinone-8 ) | hydron + NADH(2-) + ubiquinone-8 → NAD(1-) + ubiquinol-8 | cytosol | - | FLICKFKO_03211 or FLICKFKO_04622 or FLICKFKO_00031 or FLICKFKO_03424 | -
NADH dehydrogenase (ubiquinone-8 & 3 protons) (periplasm) | 4 hydron [cytosol] + NADH(2-) [cytosol] + ubiquinone-8 [cytosol] → 3 hydron [periplasm] + NAD(1-) [cytosol] + ubiquinol-8 [cytosol] | several | 1.6.5.3 | FLICKFKO_00935 | -
cytochrome oxidase bd (ubiquinol-8: 2 protons) (periplasm) | 2 hydron [cytosol] + 0.5 dioxygen [cytosol] + ubiquinol-8 [cytosol] → H2O [cytosol] + 2 hydron [periplasm] + ubiquinone-8 [cytosol] | several | - | (FLICKFKO_03448 and FLICKFKO_03447) or (FLICKFKO_03810 and FLICKFKO_03811 and FLICKFKO_03809) | -
NADPH Quinone Reductase (Ubiquinone-8) | hydron + NADPH(4-) + ubiquinone-8 → NADP(3-) + ubiquinol-8 | cytosol | - | FLICKFKO_00788 | -
hydrogenase (ubiquinone-8: 2 protons) (periplasm) | dihydrogen [cytosol] + 2 hydron [cytosol] + ubiquinone-8 [cytosol] → 2 hydron [periplasm] + ubiquinol-8 [cytosol] | several | - | (FLICKFKO_03453 and FLICKFKO_03452 and FLICKFKO_03454) or (FLICKFKO_00816 and FLICKFKO_00813 and FLICKFKO_00814 and FLICKFKO_00815) or (FLICKFKO_01116 and FLICKFKO_01115 and FLICKFKO_01114 and FLICKFKO_01118 and FLICKFKO_01117 and FLICKFKO_01119) | -
cytochrome oxidase bo3 (ubiquinol-8: 4 protons) (periplasm) | 4 hydron [cytosol] + 0.5 dioxygen [cytosol] + ubiquinol-8 [cytosol] → H2O [cytosol] + 4 hydron [periplasm] + ubiquinone-8 [cytosol] | several | - | FLICKFKO_04100 and FLICKFKO_04101 and FLICKFKO_04103 and FLICKFKO_04102 | -
formate dehydrogenase (quinone-8) (periplasm) | formate [periplasm] + 2 hydron [cytosol] + ubiquinone-8 [cytosol] → CO2 [periplasm] + hydron [periplasm] + ubiquinol-8 [cytosol] | several | - | (FLICKFKO_05200 and FLICKFKO_05198 and FLICKFKO_05201) or (FLICKFKO_02715 and FLICKFKO_02712 and FLICKFKO_02713) | -
Formate Dehydrogenase (menaquinone-8) (periplasm) | formate [periplasm] + 2 hydron [cytosol] + menaquinone-8 [cytosol] → CO2 [periplasm] + hydron [periplasm] + menaquinol-8 [cytosol] | several | - | (FLICKFKO_02715 and FLICKFKO_02712 and FLICKFKO_02713) or (FLICKFKO_05200 and FLICKFKO_05198 and FLICKFKO_05201) | -
pyruvate oxidase | H2O + pyruvate + ubiquinone-8 → acetate + CO2 + ubiquinol-8 | cytosol | - | FLICKFKO_03618 | -
Glucose dehydrogenase (ubiquinone-8 as acceptor) (periplasm) | D-glucopyranose [periplasm] + H2O [periplasm] + ubiquinone-8 [cytosol] → D-gluconate [periplasm] + hydron [periplasm] + ubiquinol-8 [cytosol] | several | - | FLICKFKO_04546 or FLICKFKO_03657 | -
L-Lactate dehydrogenase (ubiquinone) | (S)-lactate + ubiquinone-8 → pyruvate + ubiquinol-8 | cytosol | 1.1.2.3 | (FLICKFKO_04239 and FLICKFKO_04241 and FLICKFKO_04240) or FLICKFKO_00191 | -
D-lactate dehydrogenase | (R)-lactate + ubiquinone-8 → pyruvate + ubiquinol-8 | cytosol | - | FLICKFKO_01699 | -
quinol monooxygenase (Ubiquinol-8) | 2 dioxygen + ubiquinol-8 → 2 hydron + 2 superoxide + ubiquinone-8 | cytosol | - | FLICKFKO_00787 | -
succinate dehydrogenase (irreversible) | ubiquinone-8 + succinate(2-) → fumarate(2-) + ubiquinol-8 | cytosol | - | FLICKFKO_03831 and FLICKFKO_03830 and FLICKFKO_03829 and FLICKFKO_03828 | -

Subsystem: Oxidative Phosphorylation